Gut microbiome atlas model msp_0383: Terpenoid backbone biosynthesis
Organism: Dialister succinatiphilus (metagenomic species pangenome msp_0383)
16 reactions.
The model file names no subsystems; reactions are grouped by the subsystem or pathway that their identifiers have in BiGG, VMH, KEGG or MetaCyc, so a group may be only a fragment of its pathway.

1. (R)-Mevalonate:NAD+ oxidoreductase (CoA-acetylating), EC 1.1.1.88
   2 NAD + CoA + Mevalonic acid <=> 2 NADH + 2 H+ + HMG-CoA  (cytosol)

2. ATP:(R)-5-phosphomevalonate phosphotransferase, EC 2.7.4.2
   ATP + 5-phosphomevalonate <=> ADP + 5-diphosphomevalonate  (cytosol)

3. ATP:(R)-5-diphosphomevalonate carboxy-lyase (dehydrating), EC 4.1.1.33
   ATP + 5-diphosphomevalonate => ADP + Phosphate + CO2 + Isopentenyldiphosphate  (cytosol)

4. Isopentenyl-diphosphate delta3-delta2-isomerase, EC 5.3.3.2
   Isopentenyldiphosphate <=> DMAPP  (cytosol)

5. Dimethylallyl-diphosphate:isopentenyl-diphosphate, EC 2.5.1.1, 2.5.1.10, 2.5.1.29
   Isopentenyldiphosphate + DMAPP => PPi + Geranyldiphosphate  (cytosol)

6. Geranyl-diphosphate:isopentenyl-diphosphate geranyltrans-transferase, EC 2.5.1.1, 2.5.1.10, 2.5.1.29
   Isopentenyldiphosphate + Geranyldiphosphate => PPi + Farnesyldiphosphate  (cytosol)

7. trans,trans-Farnesyl-diphosphate:isopentenyl-diphosphate, EC 2.5.1.29
   Isopentenyldiphosphate + Farnesyldiphosphate => PPi + Geranylgeranyl diphosphate  (cytosol)

8. decaprenyl synthase, EC 2.5.1.91
   7 Isopentenyldiphosphate + Farnesyldiphosphate => 7 PPi + all trans Decaprenyl diphosphate  (cytosol)

9. di-trans,poly-cis-Decaprenyl-diphosphate:isopentenyl-diphosphate, EC 2.5.1.31
   7 Isopentenyldiphosphate + trans,trans,cis-Geranylgeranyl diphosphate => 7 PPi + Bactoprenyl diphosphate  (cytosol)

10. CTP: 2-C-Methyl-D-erythritol 4-phosphate cytidylyltransferase, EC 2.7.7.60
   CTP + 2-C-methyl-D-erythritol4-phosphate <=> PPi + 4--cytidine5-diphospho-2-C-methyl-D-erythritol  (cytosol)

11. ATP: 4-(Cytidine 5'-diphospho)-2-C-methyl-D-erythritol, EC 2.7.1.148
   ATP + 4--cytidine5-diphospho-2-C-methyl-D-erythritol <=> ADP + 2-phospho-4--cytidine5-diphospho-2-C-methyl-D-erythritol  (cytosol)

12. 2-Phospho-4-(cytidine 5'-diphospho)-2-C-methyl-D-erythritol, EC 4.6.1.12
   CMP + 2-C-methyl-D-erythritol2-4-cyclodiphosphate => 2-phospho-4--cytidine5-diphospho-2-C-methyl-D-erythritol  (cytosol)

13. 1-Deoxy-D-xylulose-5-phosphate isomeroreductase, EC 1.1.1.267
   NADP + 2-C-methyl-D-erythritol4-phosphate <=> NADPH + H+ + 1-deoxy-D-xylulose5-phosphate  (cytosol)

14. (E)-4-hydroxy-3-methylbut-2-en-1-yl-diphosphate:oxidized ferredoxinoxidoreductase (hydrating), EC 1.17.7.1
   2-C-methyl-D-erythritol2-4-cyclodiphosphate + 2 Reducedferredoxin <=> H2O + 1-Hydroxy-2-methyl-2-butenyl 4-diphosphate + 2 Oxidizedferredoxin  (cytosol)

15. isopentenyl-diphosphate:NAD(P)+ oxidoreductase, EC 1.17.1.2
   NADPH + H+ + 1-Hydroxy-2-methyl-2-butenyl 4-diphosphate => H2O + NADP + Isopentenyldiphosphate  (cytosol)

16. 1-hydroxy-2-methyl-2-(E)-butenyl 4-diphosphate reductase (dmpp), EC 1.17.1.2
   NADH + H+ + 1-Hydroxy-2-methyl-2-butenyl 4-diphosphate => H2O + NAD + DMAPP  (cytosol)